Cardiolipin Biosynthesis CL(18:1(9Z)/16:1(9Z)/22:5(4Z,7Z,10Z,13Z,16Z)/22:6(4Z,7Z,10Z,13Z,16Z,19Z)) (SMP0291822)

Organism: Mus musculus
Category: Metabolite Pathway / Metabolic

Description:
Cardiolipin (CL) is an important component of the inner mitochondrial membrane where it constitutes about 20% of the total lipid composition. It is essential for the optimal function of numerous enzymes that are involved in mitochondrial energy metabolism (Wikipedia). Cardiolipin biosynthesis occurs mainly in the mitochondria, but there also exists an alternative synthesis route for CDP-diacylglycerol that takes place in the endoplasmic reticulum. This second route may supplement this pathway. All membrane-localized enzymes are coloured dark green in the image. First, dihydroxyacetone phosphate (or glycerone phosphate) from glycolysis is used by the cytosolic enzyme glycerol-3-phosphate dehydrogenase [NAD(+)] to synthesize sn-glycerol 3-phosphate. Second, the mitochondrial outer membrane enzyme glycerol-3-phosphate acyltransferase esterifies an acyl-group to the sn-1 position of sn-glycerol 3-phosphate to form 1-acyl-sn-glycerol 3-phosphate (lysophosphatidic acid or LPA). Third, the enzyme 1-acyl-sn-glycerol-3-phosphate acyltransferase converts LPA into phosphatidic acid (PA or 1,2-diacyl-sn-glycerol 3-phosphate) by esterifying an acyl-group to the sn-2 position of the glycerol backbone. PA is then transferred to the inner mitochondrial membrane to continue cardiolipin synthesis. Fourth, magnesium-dependent phosphatidate cytidylyltransferase catalyzes the conversion of PA into CDP-diacylglycerol. Fifth, CDP-diacylglycerol--glycerol-3-phosphate 3-phosphatidyltransferase synthesizes phosphatidylglycerophosphate (PGP). Sixth, phosphatidylglycerophosphatase and protein-tyrosine phosphatase dephosphorylates PGP to form phosphatidylglycerol (PG). Last, cardiolipin synthase catalyzes the synthesis of cardiolipin by transferring a phosphatidyl group from a second CDP-diacylglycerol to PG. It requires a divalent metal cation cofactor.

References:
PMID 3027100, PMID 3755721, PMID 3015943, PMID 1721057, PMID 16682971, PMID 16141072